# Pentose and glucuronate interconversions - Xylella fastidiosa subsp. fastidiosa GB514
KEGG pathway xff00040
Organism: Xylella fastidiosa subsp. fastidiosa GB514 (Prokaryotes > Bacteria > other Gammaproteobacteria > Xylella)
The steps and any description are KEGG's general ones. This genome's genes are matched to them by orthology.
Class: Metabolism > Carbohydrate metabolism

## Reactions
UDP-glucose <=> UDP-glucuronate. UDP-glucose + H2O + 2 NAD+ <=> UDP-glucuronate + 2 NADH + 2 H+ (R00286, EC 1.1.1.22). Catalysed by UDPglucose 6-dehydrogenase: XFLM_11645.
Pectate => Digalacturonate. Pectate + H2O <=> Digalacturonate + Pectate (R02360, EC 3.2.1.15). Catalysed by polygalacturonase: XFLM_01630.
D-Glucose 1-phosphate => UDP-glucose. UTP + D-Glucose 1-phosphate <=> Diphosphate + UDP-glucose (R00289, EC 2.7.7.9). Catalysed by UTP--glucose-1-phosphate uridylyltransferase: XFLM_01440.
Pectate => D-Galacturonate. Pectate + H2O <=> D-Galacturonate + Pectate (R01982, EC 3.2.1.15). Catalysed by polygalacturonase: XFLM_01630.
D-Ribulose 5-phosphate <=> D-Xylulose 5-phosphate (R01529, EC 5.1.3.1). Catalysed by ribulose-phosphate 3-epimerase: XFLM_06135.
